Miscellaneous in Escherichia coli 2850400
Subsystem of AGORA2 Escherichia coli 2850400, a genome-scale metabolic model of Escherichia coli 2850400, version 2.01. It holds 15 reactions and 28 genes.

1. ADP:alpha-D-aldose-1-phosphate adenylyltransferase (AAPAT)
   ADP + beta-L-Aldose 1-phosphate <-> ADP-aldose + phosphate  (cytosol)
   Genes: WP_001090347.1

2. Amide hydrolase (AMDH)
   Amide + H2O <-> R total + Ammonium  (cytosol)
   Genes: EC2850400_RS03160 or WP_001295506.1

3. cyclic 2,3-diphosphoglycerate synthase (CSDPGS)
   2,3-bisphosphonato-D-glycerate(5-) + ATP + H+ <-> ADP + Cyclic 2,3-bisphospho-D-glycerate + phosphate  (cytosol)
   Genes: WP_001219242.1 or EC2850400_RS09600

4. D-Glyceraldehyde 3-phosphate phosphatase (GLYALDPP)
   L-arginine + Glyceraldehyde 3-phosphate <-> H+ + L-N2-(2-Carboxyethyl)arginine + phosphate  (cytosol)
   Genes: WP_000357259.1 or EC2850400_RS06745

5. Carboxylic Acid Dissociation (H2CO3D), EC 4.2.1.1
   CO2 + H2O <-> H+ + Bicarbonate  (cytosol)
   Genes: WP_000658650.1 or EC2850400_RS21820 or WP_000651599.1 or EC2850400_RS22820

6. Peptidylproline Cis-Trans-Isomerase (HMR_9492), EC 5.2.1.8
   Peptidylproline-(Omega=0) <-> Peptidylproline-(Omega=180)  (cytosol)
   Genes: WP_000861334.1

7. Aminoacyl-tRNA Aminoacylhydrolase (HMR_9522), EC 3.1.1.29
   N-Substituted-Aminoacyl-tRNA + H2O -> N-Substituted-Amino-Acid + tRNA  (cytosol)
   Genes: EC2850400_RS03410

8. alcohol:NAD+ oxidoreductase (OHNADOR)
   2-Hydroxymethylnaphthalene + NAD+ <-> 2-Naphthaldehyde + H+ + NADH  (cytosol)
   Genes: EC2850400_RS16990 or WP_000737340.1 or EC2850400_RS21905 or EC2850400_RS15940 or EC2850400_RS01475 or EC2850400_RS04990 or WP_001349988.1

9. alcohol:NAD+ oxidoreductase (OHOR)
   1-Hydroxymethylnaphthalene + NAD+ <-> 1-Naphthaldehyde + H+ + NADH  (cytosol)
   Genes: EC2850400_RS01475 or EC2850400_RS04990 or WP_001349988.1 or EC2850400_RS16990 or WP_000737340.1 or EC2850400_RS21905 or EC2850400_RS15940

10. Orthophosphoric-monoester phosphohydrolase (alkaline optimum) (OPMEPH)
   H2O + Phosphate monoester <-> H+ + alcohol + phosphate  (cytosol)
   Genes: WP_000114234.1

11. NAD+:peptide-diphthamide N-(ADP-D-ribosyl)transferase (PDT)
   NAD+ + Peptide diphthamide <-> H+ + Nicotinamide + Peptide N-(ADP-D-ribosyl)diphthamide  (cytosol)
   Genes: EC2850400_RS00745 or WP_000477808.1

12. primary_alcohol:NAD+ oxidoreductase (POHNADOR)
   Primary alcohol + NAD+ <-> Aldehyde + H+ + NADH  (cytosol)
   Genes: EC2850400_RS01475 or EC2850400_RS04990 or WP_001349988.1 or EC2850400_RS16990 or WP_000737340.1 or EC2850400_RS21905 or EC2850400_RS15940

13. [Acetyl-CoA carboxylase] phosphate phosphohydrolase (PPH)
   [Acetyl-CoA carboxylase] phosphate + H2O <-> [Acetyl-CoA carboxylase] + H+ + phosphate  (cytosol)
   Genes: WP_000482901.1 or WP_000057871.1

14. Peroxidase (Multiple Substrates) (PRDX), EC 1.11.1.21, 1.11.1.6, 1.11.1.7
   Hydrogen peroxide + methanol -> formaldehyde + 2 H2O  (cytosol)
   Genes: (EC2850400_RS14290 or EC2850400_RS03230) or (EC2850400_RS03230 or WP_001199464.1)

15. Secondary_alcohol:NAD+ oxidoreductase (SOHOR)
   Secondary alcohol + NAD+ <-> H+ + Ketone + NADH  (cytosol)
   Genes: EC2850400_RS01475 or EC2850400_RS04990 or WP_001349988.1 or EC2850400_RS16990 or WP_000737340.1 or EC2850400_RS21905 or EC2850400_RS15940